A KEGG organism pathway
Organism: Condylostylus longicornis (Eukaryotes > Animals > Insects > Diptera)
The steps and any description are KEGG's general ones. This genome's genes are matched to them by orthology.

## Reaction sequence 1
1. Oxaloacetate + Acetyl-CoA => Citrate. Citrate + CoA <=> Acetyl-CoA + H2O + Oxaloacetate (R00351, EC 2.3.3.1). Catalysed by citrate synthase: kdn (129617794).
2. Citrate => Isocitrate. Citrate <=> cis-Aconitate + H2O (R01325, EC 4.2.1.3). Catalysed by aconitate hydratase: Irp-1B (129613752), 129615017. Then: Isocitrate <=> cis-Aconitate + H2O (R01900, EC 4.2.1.3). Catalysed by aconitate hydratase: Irp-1B, 129615017. Alternatively: Citrate <=> Isocitrate (R01324, EC 4.2.1.3). Catalysed by aconitate hydratase: Irp-1B, 129615017.
3. Isocitrate => 2-Oxoglutarate. Isocitrate + NADP+ <=> Oxalosuccinate + NADPH + H+ (R01899, EC 1.1.1.42). Catalysed by isocitrate dehydrogenase: 129609895, Idh (129612510). Then: Oxalosuccinate <=> 2-Oxoglutarate + CO2 (R00268, EC 1.1.1.42). Catalysed by isocitrate dehydrogenase: 129609895, Idh. Alternatively: Isocitrate + NADP+ <=> 2-Oxoglutarate + CO2 + NADPH + H+ (R00267, EC 1.1.1.42). Catalysed by isocitrate dehydrogenase: 129609895, Idh. Alternatively: Isocitrate + NAD+ <=> 2-Oxoglutarate + CO2 + NADH + H+ (R00709, EC 1.1.1.41). Catalysed by isocitrate dehydrogenase (NAD+): Idh3a (129607659), Idh3b (129608808), Idh3g (129610517).

## Further reactions
* 3-Methyl-2-oxobutanoic acid <=> L-Valine. L-Valine + 2-Oxoglutarate <=> 3-Methyl-2-oxobutanoic acid + L-Glutamate (R01214, EC 2.6.1.42). Catalysed by branched-chain amino acid aminotransferase: Bcat (129618708).
* (S)-3-Methyl-2-oxopentanoic acid <=> L-Isoleucine. L-Isoleucine + 2-Oxoglutarate <=> (S)-3-Methyl-2-oxopentanoic acid + L-Glutamate (R02199, EC 2.6.1.42). Catalysed by branched-chain amino acid aminotransferase: Bcat.
* N-Acetylornithine => L-Ornithine. N-Acetylornithine + H2O <=> Acetate + L-Ornithine (R00669, EC 3.5.1.14). Catalysed by aminoacylase: 129618702.
* D-erythro-3-Methylmalate => 2-Oxobutanoate. 2-Oxobutanoate + CO2 + NADH + H+ <=> D-erythro-3-Methylmalate + NAD+ (R00994, EC 1.1.1.85). Catalysed by 3-isopropylmalate dehydrogenase: 129617604.
* (2R,3S)-3-Isopropylmalate => (2S)-2-Isopropyl-3-oxosuccinate. (2R,3S)-3-Isopropylmalate + NAD+ <=> (2S)-2-Isopropyl-3-oxosuccinate + NADH + H+ (R04426, EC 1.1.1.85). Catalysed by 3-isopropylmalate dehydrogenase: 129617604.
* 2-Oxoglutarate <=> L-Glutamate. L-Alanine + 2-Oxoglutarate <=> Pyruvate + L-Glutamate (R00258, EC 2.6.1.2). Catalysed by alanine transaminase: 129613146.
* Links 2-Oxoglutarate + L-Phenylalanine and L-Glutamate + Phenylpyruvate. L-Phenylalanine + 2-Oxoglutarate <=> Phenylpyruvate + L-Glutamate (R00694, EC 2.6.1.1). Catalysed by aspartate aminotransferase, cytoplasmic: Got1 (129608985); aspartate aminotransferase, mitochondrial: Got2 (129606532).
* Links 2-Oxoglutarate + L-Tyrosine and L-Glutamate + 3-(4-Hydroxyphenyl)pyruvate. L-Tyrosine + 2-Oxoglutarate <=> 3-(4-Hydroxyphenyl)pyruvate + L-Glutamate (R00734, EC 2.6.1.1). Catalysed by aspartate aminotransferase, cytoplasmic: Got1; aspartate aminotransferase, mitochondrial: Got2.
* 2-Oxoglutarate => Succinyl-CoA. 2-Oxoglutarate + CoA + NAD+ <=> Succinyl-CoA + CO2 + NADH + H+ (R08549, EC 1.2.1.105). Catalysed by 2-oxoglutarate dehydrogenase E1 component: 129610483; dihydrolipoyl dehydrogenase: 129610177; 2-oxoglutarate dehydrogenase E2 component (dihydrolipoamide succinyltransferase): 129616201.
* 2-Oxoadipate => Glutaryl-CoA. 2-Oxoadipate + CoA + NAD+ <=> Glutaryl-CoA + CO2 + NADH + H+ (R01933, EC 1.2.1.-). Catalysed by dihydrolipoyl dehydrogenase: 129610177; 2-oxoglutarate dehydrogenase E2 component (dihydrolipoamide succinyltransferase): 129616201; 2-oxoadipate dehydrogenase E1 component: 129611828.
* Pyruvate => Acetyl-CoA. Pyruvate + CoA + NAD+ <=> Acetyl-CoA + CO2 + NADH + H+ (R00209, EC 1.2.1.104). Catalysed by pyruvate dehydrogenase E1 component subunit alpha: 129607660; pyruvate dehydrogenase E1 component subunit beta: Pdhb (129607353); dihydrolipoyl dehydrogenase: 129610177; pyruvate dehydrogenase E2 component (dihydrolipoyllysine-residue acetyltransferase): muc (129615083).
* 3-Methyl-2-oxobutanoic acid => 2-Methylpropanoyl-CoA. 3-Methyl-2-oxobutanoic acid + CoA + NAD+ <=> 2-Methylpropanoyl-CoA + CO2 + NADH + H+ (R01210, EC 1.2.1.25). Catalysed by 2-oxoisovalerate dehydrogenase E1 component subunit alpha: BckdhA (129611342), 129617012; 2-oxoisovalerate dehydrogenase E1 component subunit beta: BckdhB (129609142); dihydrolipoyl dehydrogenase: 129610177; 2-oxoisovalerate dehydrogenase E2 component (dihydrolipoyl transacylase): Dbct (129618680).
* 2-Oxobutanoate <=> (S)-2-Aminobutanoate. (S)-2-Aminobutanoate + 2-Oxoglutarate <=> 2-Oxobutanoate + L-Glutamate (R10991, EC 2.6.1.42). Catalysed by branched-chain amino acid aminotransferase: Bcat.
* 2-Oxobutanoate <=> (S)-2-Aminobutanoate. L-Alanine + 2-Oxobutanoate <=> Pyruvate + (S)-2-Aminobutanoate (R10992, EC 2.6.1.44). Catalysed by alanine-glyoxylate transaminase / (R)-3-amino-2-methylpropionate-pyruvate transaminase: 129610290.
* (S)-3-Methyl-2-oxopentanoic acid => (S)-2-Methylbutanoyl-CoA. (S)-3-Methyl-2-oxopentanoic acid + CoA + NAD+ <=> (S)-2-Methylbutanoyl-CoA + CO2 + NADH + H+ (R03171, EC 1.2.1.25). Catalysed by 2-oxoisovalerate dehydrogenase E1 component subunit alpha: BckdhA, 129617012; 2-oxoisovalerate dehydrogenase E1 component subunit beta: BckdhB; dihydrolipoyl dehydrogenase: 129610177; 2-oxoisovalerate dehydrogenase E2 component (dihydrolipoyl transacylase): Dbct.
* Oxaloacetate <=> L-Aspartate. L-Aspartate + 2-Oxoglutarate <=> Oxaloacetate + L-Glutamate (R00355, EC 2.6.1.1). Catalysed by aspartate aminotransferase, cytoplasmic: Got1; aspartate aminotransferase, mitochondrial: Got2.
* (2R,3S)-3-Isopropylmalate => 4-Methyl-2-oxopentanoate. (2R,3S)-3-Isopropylmalate + NAD+ <=> 4-Methyl-2-oxopentanoate + CO2 + NADH + H+ (R10052, EC 1.1.1.85). Catalysed by 3-isopropylmalate dehydrogenase: 129617604.
* 4-Methyl-2-oxopentanoate <=> L-Leucine. L-Leucine + 2-Oxoglutarate <=> 4-Methyl-2-oxopentanoate + L-Glutamate (R01090, EC 2.6.1.42). Catalysed by branched-chain amino acid aminotransferase: Bcat.
* 4-Methyl-2-oxopentanoate => 3-Methylbutanoyl-CoA. 4-Methyl-2-oxopentanoate + CoA + NAD+ <=> 3-Methylbutanoyl-CoA + CO2 + NADH + H+ (R01651, EC 1.2.1.25). Catalysed by 2-oxoisovalerate dehydrogenase E1 component subunit alpha: BckdhA, 129617012; 2-oxoisovalerate dehydrogenase E1 component subunit beta: BckdhB; dihydrolipoyl dehydrogenase: 129610177; 2-oxoisovalerate dehydrogenase E2 component (dihydrolipoyl transacylase): Dbct.
* L-Alanine <=> Pyruvate. L-Alanine + Glyoxylate <=> Pyruvate + Glycine (R00369, EC 2.6.1.44). Catalysed by alanine-glyoxylate transaminase / (R)-3-amino-2-methylpropionate-pyruvate transaminase: 129610290; alanine-glyoxylate transaminase / serine-glyoxylate transaminase / serine-pyruvate transaminase: 129611035, 129617136.
* Links 2-Oxo-5-methylthiopentanoic acid and Homomethionine. 2-Oxo-5-methylthiopentanoic acid + L-Amino acid <=> Homomethionine + 2-Oxo acid (R08622, EC 2.6.1.-). Catalysed by branched-chain amino acid aminotransferase: Bcat.
* Links 2-Oxo-6-methylthiohexanoic acid and Dihomomethionine. 2-Oxo-6-methylthiohexanoic acid + L-Amino acid <=> Dihomomethionine + 2-Oxo acid (R08626, EC 2.6.1.-). Catalysed by branched-chain amino acid aminotransferase: Bcat.

Name of this pathway: 2-Oxocarboxylic acid metabolism - Condylostylus longicornis
KEGG pathway clon01210
Class: Pathway map

2-Oxocarboxylic acids, also called 2-oxo acids and alpha-keto acids, are the most elementary set of metabolites that includes pyruvate (2-oxopropanoate), 2-oxobutanoate, oxaloacetate (2-oxosuccinate) and 2-oxoglutarate. This diagram illustrates the architecture of chain extension and modification reaction modules for 2-oxocarboxylic acids. The chain extension module RM001 is a tricarboxylic pathway where acetyl-CoA derived carbon is used to extend the chain length by one. The chain modification modules RM002 (including RM032) and RM033, together with a reductive amination step (RC00006 or RC00036), generate basic and branched-chain amino acids, respectively. The modification module RM030 is used in the biosynthesis of glucosinolates, a class of plant secondary metabolites, for conversion to oxime followed by addition of thio-glucose moiety. Furthermore, the chain extension from 2-oxoadipate to 2-oxosuberate is followed by coenzyme B biosynthesis in methonogenic archaea.

## Modules complete in this genome
* Citrate cycle, first carbon oxidation, oxaloacetate => 2-oxoglutarate (M00010)
* Citrate cycle, second carbon oxidation, 2-oxoglutarate => oxaloacetate (M00011)
* Pyruvate oxidation, pyruvate => acetyl-CoA (M00307)

## Related pathways
* Citrate cycle (TCA cycle); Arginine biosynthesis; Alanine, aspartate and glutamate metabolism; Glycine, serine and threonine metabolism; Cysteine and methionine metabolism; Valine, leucine and isoleucine biosynthesis; Lysine biosynthesis; Lysine degradation; Pyruvate metabolism; Propanoate metabolism
